P. pastoris model iMT1026 v3 (ymorningrock/ferulic-acid-tolerance): Reactions with no subsystem
Organism: Komagataella phaffii GS115
24 reactions and 15 genes.

reaction | equation | compartment | EC | gene rule | PMID
ACOHT: Acetyl-CoA:alcohol O-acetyltransferase | Acetyl-CoA + Ethanol -> CoA + ethylacetate | cytosol | 2.3.1.84 | - | -
AC2MBTOHT: Alcohol Acetyltransferase (2-methylbutanol) | Acetyl-CoA + 2-methyl-1-butanol -> CoA + 2-methylbutyl acetate | cytosol | - | - | -
AC2PHETOHT: Alcohol Acetyltransferase (Phenylethanol alcohol) | Acetyl-CoA + 2-Phenylethanol -> CoA + Phenethyl acetate | cytosol | - | - | -
ACIAMOHT: Isoamyl acetate-hydrolyzing esterase | Acetyl-CoA + Isoamyl alcohol -> CoA + Isoamyl acetate | cytosol | - | - | -
ACIBUTOHT: Isobutyl acetate-hydrolyzing esterase | Acetyl-CoA + Isobutyl alcohol -> CoA + isobutyl acetate | cytosol | - | - | -
PECTH: Pectin hydrolase | H2O + Pectin -> D-Galacturonate | extracellular space | - | - | -
THIORDXi: hydrogen peroxide reductase (thioredoxin) | H2O2 + Reduced thioredoxin -> 2 H2O + Oxidized thioredoxin | cytosol | 1.11.1.15, 1.11.1.16 | PAS_chr2-2_0220 or PAS_chr4_0284 | -
ACON3MT: trans-aconitate 3-methyltransferase | S-Adenosyl-L-methionine + trans-Aconitate -> S-Adenosyl-L-homocysteine + E-3-carboxyl-2-pentenedioate 5-methyl ester | cytosol | 2.1.1.145 | PAS_chr3_0330 | -
2DOXG6PP: 2-deoxyglucose-6-phosphatase | H2O + 2-Deoxy-D-glucose 6-phosphate -> Phosphate + 2-Deoxy-D-glucose | cytosol | 3.1.3.68 | PAS_chr2-1_0016 | -
THIORDXm: hydrogen peroxide reductase (thioredoxin), mitochondrial | H2O2 + Reduced thioredoxin <-> 2 H2O + Oxidized thioredoxin | mitochondria | 1.11.1.15, 1.11.1.16 | PAS_chr4_0284 or PAS_chr3_0906 | -
THIORDXni: Thioredoxin, nuclear, irreversible | Reduced thioredoxin + H2O2 -> 2 H2O + Oxidized thioredoxin | nucleus | 1.11.1.15, 1.11.1.16 | PAS_chr4_0284 or PAS_chr1-1_0155 | -
THIORDXp: hydrogen peroxide reductase (thioredoxin), peroxisomal | H2O2 + Reduced thioredoxin <-> 2 H2O + Oxidized thioredoxin | peroxisome | 1.11.1.15, 1.11.1.16 | PAS_chr4_0284 or PAS_chr1-4_0659 | -
ETFQO: Electron transfer flavoprotein-ubiquinone oxidoreductase | Ubiquinone-6 + Reduced electron-transferring flavoprotein <-> Ubiquinol-6 + Electron-transferring flavoprotein | mitochondria | 1.5.5.1 | PAS_chr1-4_0058 | -
FEROc: L-ascorbate:oxygen oxidoreductase | 4 H+ + Oxygen + 4 Fe2+ -> 2 H2O + 4 Fe3+ | cytosol | 1.16.3.1 | PAS_chr2-1_0787 or Q9C1Z1_PICPA | -
FRDO: frdo | H+ + 2 Reduced ferredoxin + NADP <-> 2 Oxidized ferredoxin + NADPH | cytosol | 1.18.1.2 | PAS_chr3_0058 | -
NODOx: nitric oxide dioxygenase | 2 Oxygen + NADH + 2 Nitric oxide <-> H+ + NAD+ + 2 Nitrate | cytosol | 1.14.12.17 | PAS_chr1-4_0188 | -
HYPTAURDH: hypotaurine:NAD+ oxidoreductase | H2O + NAD+ + Hypotaurine -> H+ + NADH + Taurine | cytosol | 1.8.1.3 | - | -
3OASTO: 3-Oxo-5alpha-steroid:(acceptor) delta4-oxidoreductase | NAD+ + 3-Oxo-5alpha-steroid <-> H+ + NADH + 3-Oxo-delta4-steroid | cytosol | 1.3.99.5 | PAS_chr1-4_0673 | -
4NPHPP: 4-Nitrophenyl phosphate phosphohydrolase | H2O + 4-Nitrophenyl phosphate -> H+ + Phosphate + 4-Nitrophenol | cytosol | 3.1.3.41 | PAS_chr2-2_0034 | -
MCPSULT: 3-Mercaptopyruvate:cyanide sulfurtransferase | H+ + Sulfite + Mercaptopyruvate -> Pyruvate + Thiosulfate | cytosol | 2.8.1.2 | PAS_chr2-1_0698 | -
3dhskDH: 3-dehydroshikimate dehydratase | 3-Dehydroshikimate -> protocatechuate + H2O | cytosol | - | - | - Closed in the default model.
Omt: catechol O-methyltransferase | protocatechuate + 5-Methyltetrahydrofolate -> vanillate + Tetrahydrofolate | cytosol | - | - | - Closed in the default model.
vieOX: aromatic aldehyde:NADP+ oxidoreductase | vanillate + NADPH + ATP + H+ -> vanillin + AMP + Diphosphate + NADP | cytosol | - | - | - Closed in the default model.
vinEX1: vanillin Transport 1 | vanillin [cytosol] -> vanillin_production [extracellular space] | several | - | - | - Closed in the default model.

Genes: PAS_chr2-2_0220, PAS_chr4_0284, PAS_chr3_0330, PAS_chr2-1_0016, PAS_chr3_0906, PAS_chr1-1_0155, PAS_chr1-4_0659, PAS_chr1-4_0058, PAS_chr2-1_0787, Q9C1Z1_PICPA, PAS_chr3_0058, PAS_chr1-4_0188, PAS_chr1-4_0673, PAS_chr2-2_0034, PAS_chr2-1_0698